2702.438 (emmamglass/bacterialvaginosis_interactions): Porphyrin and chlorophyll metabolism
Organism: Gardnerella vaginalis
9 reactions and 10 genes.
The model file names no subsystems; reactions are grouped by the subsystem or pathway that their identifiers have in BiGG, VMH, KEGG or MetaCyc, so a group may be only a fragment of its pathway.
The model names genes by KEGG entries, such as fpra:CG447_11875. These are probably homologs, not this organism's own genes.

1. adenosylcobyric acid synthase (glutamine-hydrolysing) (rxn03540_c), EC 6.3.5.10
   Adenosyl cobyrinate diamide + 4 H2O + 4 ATP + 4 L-Glutamine <=> Adenosylcobyric acid + 4 ADP + 4 Phosphate + 4 L-Glutamate + 4 H+  (cytosol)
   Genes: fpra:CG447_11875

2. Magnesium-protoporphyrin IX chelatase (rxn38539_c), EC 6.6.1.1
   Mg + Protoporphyrin + H2O + ATP <=> Mg-protoporphyrin IX + ADP + Phosphate + 3 H+  (cytosol)
   Genes: ssan:NX02_18490 or mka:MK0192

3. S-Adenosyl-L-Methionine:Cobalt-Precorrin-5B (C1)-Methyltransferase (rxn07587_c), EC 2.1.1.195
   Cobalt-precorrin 5B + S-Adenosyl-L-methionine <=> Cobalt-precorrin 6 + S-Adenosyl-homocysteine + H+  (cytosol)
   Genes: pth:PTH_0951 or fpra:CG447_11805

4. Coproporphyrinogen-Iii:S-Adenosyl-L-Methionine Oxidoreductase(Decarboxylating) (rxn32318_c), EC 1.3.98.3, 1.3.99.22
   CoproporphyrinogenIII + 2 S-Adenosyl-L-methionine <=> ProtoporphyrinogenIX + 2 5'-Deoxyadenosine + 2 CO2 + 2 L-Methionine  (cytosol)
   Genes: dfo:Dform_00671

5. CobT (rxn38087_c), EC 2.4.2.21
   Dimethylbenzimidazole + Nicotinate ribonucleotide <=> alpha-Ribazole 5'-phosphate + H+ + Niacin  (cytosol)
   Genes: bpsa:BBU_1201

6. (S)-4-Amino-5-oxopentanoate 4,5-aminomutase (rxn38136_c), EC 5.4.3.8
   L-Glutamate1-semialdehyde <=> 5-Aminolevulinate  (cytosol)
   Genes: ckp:ckrop_1905

7. 3-vinylbacteriochlorophyllide-a:ferredoxin oxidoreductase (rxn15923_c)
   Chlorophyllide + 2 H+ + Reducedferredoxin <=> 2-deacetyl-2-vinyl bacteriochlorophyllide a + Oxidizedferredoxin  (cytosol)
   Genes: paa:Paes_1535

8. 3-hydroxyethylbacteriochlorophyllide-a:ferredoxin oxidoreductase (rxn15930_c)
   2-devinyl-2-hydroxyethylchlorophyllide a + 2 H+ + Reducedferredoxin <=> 3-Hydroxyethylbacteriochlorophyllide a + Oxidizedferredoxin  (cytosol)
   Genes: paa:Paes_1535

9. Anaerobic Cobalt Chelatase (rxn37661_c), EC 4.99.1.3
   Co2+ + Sirohydrochlorin <=> Cobalt-precorrin 2 + 2 H+  (cytosol)
   Genes: kal:KALB_1452

Genes: fpra:CG447_11875, ssan:NX02_18490, mka:MK0192, pth:PTH_0951, fpra:CG447_11805, dfo:Dform_00671, bpsa:BBU_1201, ckp:ckrop_1905, paa:Paes_1535, kal:KALB_1452